Reactions with no subsystem in Sphingomonas sp. Leaf34 (part 2 of 2)
Subsystem of Sphingomonas sp. Leaf34 (dtriadis/ModelSEEDpy), a genome-scale metabolic model of Sphingomonas sp. Leaf34. It holds 324 reactions and 223 genes.

155. 1,4-alpha-glucan-branching enzyme (rxn05740_c0)
   Phosphate + Glycogen ⇌ Glucose-1-phosphate + glycogen(n-1)  (cytosol)
   Genes: ASF00_RS15835

156. Maltodextrin phosphorylase (maltohexaose) (rxn08942_c0)
   Phosphate + Maltohexaose ⇌ Glucose-1-phosphate + Maltopentaose  (cytosol)
   Genes: ASF00_RS15835

157. glycogen synthase (ADPGlc) (rxn08615_c0), EC 2.4.1.21
   ADPglucose + glycogen(n-1) ⇌ ADP + Glycogen  (cytosol)
   Genes: ASF00_RS15850

158. 6-methyl-trans-oct-2-enoyl-ACP:NAD+ oxidoreductase (A-specific) (rxn05434_c0), EC 1.3.1.0
   NADH + H+ + 6-methyl-trans-oct-2-enoyl-ACP → NAD + 6-methyl-octanoyl-ACP  (cytosol)
   Genes: ASF00_RS15995

159. Branched-chain acyl-CoA dehydrogenase (rxn02270_c0), EC 1.3.99.12
   FADH2 + Tiglyl-CoA → FAD + H+ + 2-Methylbutyryl-CoA  (cytosol)
   Genes: ASF00_RS15575

160. 12-methyl-trans-tetra-dec-2-enoyl-ACP:NAD+ oxidoreductase (A-specific) (rxn05437_c0), EC 1.3.1.0
   NADH + H+ + 12-methyl-trans-tetra-dec-2-enoyl-ACP → NAD + 12-methyl-tetra-decanoyl-ACP  (cytosol)
   Genes: ASF00_RS15995

161. 13-methyl-3-oxo-tetra-decanoyl-ACP:NADP+ oxidoreductase (rxn05401_c0), EC 1.1.1.0
   NADPH + H+ + 13-methyl-3-oxo-tetra-decanoyl-ACP ⇌ NADP + 13-methyl-3-hydroxy-tetra-decanoyl-ACP  (cytosol)
   Genes: ASF00_RS11635

162. ATP:L-selenomethione S-adenosyltransferase (rxn03264_c0), EC 2.5.1.6
   H2O + ATP + Selenomethionine → Phosphate + PPi + H+ + Se-Adenosylselenomethionine  (cytosol)
   Genes: ASF00_RS02145

163. (S)-Malate:oxygen oxidoreductase (rxn00264_c0), EC 1.1.3.3
   O2 + L-Malate → H2O2 + Oxaloacetate  (cytosol)
   Genes: ASF00_RS06955

164. 8-methyl-3-oxo-nonanoyl-ACP:NADP+ oxidoreductase (rxn05418_c0), EC 1.1.1.0
   NADPH + H+ + 8-methyl-3-oxo-nonanoyl-ACP ⇌ NADP + 8-methyl-3-hydroxy-nonanoyl-ACP  (cytosol)
   Genes: ASF00_RS11635

165. NAD kinase (dTTP) (rxn10060_c0), EC 2.7.1.23
   NAD + TTP → NADP + H+ + dTDP  (cytosol)
   Genes: ASF00_RS13825

166. methionyl aminopeptidase (rxn12638_c0)
   H2O + gly-pro-L → Glycine + L-Proline  (cytosol)
   Genes: ASF00_RS12585 or ASF00_RS06555 or ASF00_RS03490 or ASF00_RS16915 or ASF00_RS09110 or ASF00_RS16915

167. proline oxidase (rxn13741_c0), EC 1.5.1.2
   L-Proline + Ubiquinone-8 → H+ + 1-Pyrroline-5-carboxylate + Ubiquinol-8  (cytosol)
   Genes: ASF00_RS07130

168. FACOAL150(anteiso) (rxn05248_c0), EC 6.2.1.3
   ATP + CoA + fa4 → PPi + AMP + fa4coa  (cytosol)
   Genes: ASF00_RS01425 or ASF00_RS03550 or ASF00_RS08920 or ASF00_RS09675 or ASF00_RS10035 or ASF00_RS11225

169. anteisopentadecanoyl-1-acylglycerol-3-phosphate O-acyltransferase (rxn10218_c0), EC 2.3.1.51
   fa4coa + 1-anteisopentadecanoyl-sn-glycerol 3-phosphate → CoA + H+ + 1,2-dianteisopentadecanoyl-sn-glycerol 3-phosphate  (cytosol)
   Genes: ASF00_RS01465 or ASF00_RS04895

170. anteisopentadecanoyl-phosphatidate cytidylyltransferase (rxn10224_c0), EC 2.7.7.41
   CTP + 1,2-dianteisopentadecanoyl-sn-glycerol 3-phosphate → PPi + H+ + CDP-1,2-dianteisopentadecanoylglycerol  (cytosol)
   Genes: ASF00_RS14410

171. anteisopentadecanoyl-CDPdiacylglycerol-serine O-phosphatidyltransferase (rxn10230_c0), EC 2.7.8.8
   L-Serine + CDP-1,2-dianteisopentadecanoylglycerol → CMP + 2 H+ + Dianteisopentadecanoylphosphatidylserine  (cytosol)
   Genes: ASF00_RS14445

172. anteisopentadecanoyl-phosphatidylserine decarboxylase (rxn10236_c0), EC 4.1.1.65
   2 H+ + Dianteisopentadecanoylphosphatidylserine → CO2 + Dianteisopentadecanoylphosphatidylethanolamine  (cytosol)
   Genes: ASF00_RS14450 or ASF00_RS16375

173. N-Acetyl-D-glucosamine(anhydrous)N-Acetylmuramyl-tetrapeptide beta -1,4-N-acetylglucosaminidase (rxn08078_c0)
   H2O + N-Acetyl-D-glucosamine(anhydrous)N-Acetylmuramyl-tetrapeptide ⇌ N-Acetyl-D-glucosamine + 1,6-anhydrous-N-Acetylmuramyl-tetrapeptide  (cytosol)
   Genes: ASF00_RS14805

174. anhydrous-N-Acetylmuramyl-tetrapeptide amidase (rxn08124_c0)
   H2O + 1,6-anhydrous-N-Acetylmuramyl-tetrapeptide ⇌ L-alanine-D-glutamate-meso-2,6-diaminoheptanedioate-D-alanine + 1,6-anhydrous-N-Acetylmuramate  (cytosol)
   Genes: ASF00_RS09830 or ASF00_RS15365

175. N-Acetyl-D-glucosamine(anhydrous)N-Acetylmuramyl-tetrapeptide amidase (rxn08076_c0)
   H2O + N-Acetyl-D-glucosamine(anhydrous)N-Acetylmuramyl-tetrapeptide ⇌ L-alanine-D-glutamate-meso-2,6-diaminoheptanedioate-D-alanine + N-Acetyl-D-glucosamine(anhydrous)N-Acetylmuramic acid  (cytosol)
   Genes: ASF00_RS09830 or ASF00_RS15365

176. N-Acetyl-D-glucosamine(anhydrous)N-Acetylmuramyl-tripeptide amidase (rxn08073_c0)
   H2O + N-Acetyl-D-glucosamine(anhydrous)N-Acetylmuramyl-tripeptide ⇌ L-alanine-D-glutamate-meso-2,6-diaminoheptanedioate + N-Acetyl-D-glucosamine(anhydrous)N-Acetylmuramic acid  (cytosol)
   Genes: ASF00_RS09830 or ASF00_RS15365

177. anhydrous-N-Acetylmuramyl-tripeptide amidase (rxn08123_c0)
   H2O + 1,6-anhydrous-N-Acetylmuramyl-tripeptide ⇌ L-alanine-D-glutamate-meso-2,6-diaminoheptanedioate + 1,6-anhydrous-N-Acetylmuramate  (cytosol)
   Genes: ASF00_RS09830 or ASF00_RS15365

178. 1,6-anhydrous-N-Acetylmuramate kinase (rxn08136_c0)
   H2O + ATP + 1,6-anhydrous-N-Acetylmuramate → ADP + MurNAc 6-phosphate  (cytosol)
   Genes: ASF00_RS09095

179. lactate oxidation (rxn08792_c0), EC 1.1.2.3
   L-Lactate + Ubiquinone-8 → Pyruvate + Ubiquinol-8  (cytosol)
   Genes: ASF00_RS07665

180. 8-methyl-trans-dec-2-enoyl-ACP:NAD+ oxidoreductase (A-specific) (rxn05435_c0), EC 1.3.1.0
   NADH + H+ + 8-methyl-trans-dec-2-enoyl-ACP → NAD + 8-methyl-decanoyl-ACP  (cytosol)
   Genes: ASF00_RS15995

181. 14-methyl-trans-pentadec-2-enoyl-ACP:NAD+ oxidoreductase (A-specific) (rxn05450_c0), EC 1.3.1.0
   NADH + H+ + 14-methyl-trans-pentadec-2-enoyl-ACP → NAD + 14-methyl-pentadecanoyl-ACP  (cytosol)
   Genes: ASF00_RS15995

182. 4-methyl-3-oxo-pentanoyl-ACP:NADP+ oxidoreductase (rxn05410_c0), EC 1.1.1.0
   NADPH + H+ + 4-methyl-3-oxo-pentanoyl-ACP ⇌ NADP + 4-methyl-3-hydroxy-pentanoyl-ACP  (cytosol)
   Genes: ASF00_RS11635

183. 13-methyl-trans-tetra-dec-2-enoyl-ACP:NAD+ oxidoreductase (A-specific) (rxn05443_c0), EC 1.3.1.0
   NADH + H+ + 13-methyl-trans-tetra-dec-2-enoyl-ACP → NAD + 13-methyl-tetra-decanoyl-ACP  (cytosol)
   Genes: ASF00_RS15995

184. 10-methyl-3-oxo-undecanoyl-ACP:NADP+ oxidoreductase (rxn05422_c0), EC 1.1.1.0
   NADPH + H+ + 10-methyl-3-oxo-undecanoyl-ACP ⇌ NADP + 10-methyl-3-hydroxy-undecanoyl-ACP  (cytosol)
   Genes: ASF00_RS11635

185. 5-methyl-3-oxo-hexanoyl-ACP:NADP+ oxidoreductase (rxn05385_c0), EC 1.1.1.0
   NADPH + H+ + 5-methyl-3-oxo-hexanoyl-ACP ⇌ NADP + 5-methyl-3-hydroxy-hexanoyl-ACP  (cytosol)
   Genes: ASF00_RS11635

186. 5-methyl-3-hydroxy-hexanoyl-ACP hydro-lyase (rxn05386_c0), EC 4.2.1.0
   5-methyl-3-hydroxy-hexanoyl-ACP ⇌ H2O + 5-methyl-trans-hex-2-enoyl-ACP  (cytosol)
   Genes: ASF00_RS14385

187. 5-methyl-trans-hex-2-enoyl-ACP:NAD+ oxidoreductase (A-specific) (rxn05439_c0), EC 1.3.1.0
   NADH + H+ + 5-methyl-trans-hex-2-enoyl-ACP → NAD + 5-methyl-hexanoyl-ACP  (cytosol)
   Genes: ASF00_RS15995

188. Undecaprenyl-diphospho-N-acetylmuramoyl-(N-acetylglucosamine)- (rxn03406_c0), EC 6.3.1.2
   ATP + NH3 + Undecaprenyl-diphospho-N-acetylmuramoyl-(N-acetylglucosamine)-L-alanyl-D-glutamyl-L-lysyl-D-alanyl-D-alanine → ADP + Phosphate + H+ + Undecaprenyl-diphospho-N-acetylmuramoyl-(N-acetylglucosamine)-L-alanyl-D-glutaminyl-L-lysyl-D-alanyl-D-alanine  (cytosol)
   Genes: ASF00_RS06335

189. myo-Inositol-1-phosphate synthase (rxn00609_c0)
   Inositol 1-phosphate ⇌ D-glucose-6-phosphate  (cytosol)
   Genes: ASF00_RS00690

190. 10-methyl-trans-undec-2-enoyl-ACP:NAD+ oxidoreductase (A-specific) (rxn05448_c0), EC 1.3.1.0
   NADH + H+ + 10-methyl-trans-undec-2-enoyl-ACP → NAD + 10-methyl-undecanoyl-ACP  (cytosol)
   Genes: ASF00_RS15995

191. 6-methyl-trans-hept-2-enoyl-ACP:NAD+ oxidoreductase (A-specific) (rxn05446_c0), EC 1.3.1.0
   NADH + H+ + 6-methyl-trans-hept-2-enoyl-ACP → NAD + 6-methyl-heptanoyl-ACP  (cytosol)
   Genes: ASF00_RS15995

192. guanylate kinase (GMP:dATP) (rxn09562_c0)
   H+ + dATP + GMP ⇌ GDP + dADP  (cytosol)
   Genes: ASF00_RS03030

193. 3-hydroxyacyl-[acyl-carrier-protein] dehydratase (n-C12:1) (rxn07976_c0), EC 4.2.1.61
   (R)-3-hydroxy-cis-dodec-5-enoyl-[acyl-carrier protein] ⇌ H2O + trans-3-cis-5-dodecenoyl-[acyl-carrier protein]  (cytosol)
   Genes: ASF00_RS14385

194. murein D,D-carboxypeptidase (murein5p4p) (periplasm) (rxn08893_c0), EC 3.4.16.4
   H2O + two linked disacharide pentapeptide and tetrapeptide murein units (uncrosslinked, middle of chain) ⇌ D-Alanine + two linked disacharide tetrapeptide murein units (uncrosslinked, middle of chain)  (cytosol)
   Genes: ASF00_RS06230 or ASF00_RS12190

195. UDP-N-acetylmuramoyl-L-alanyl-D-gamma-glutamyl-meso-2,6-diaminopimelate-D-alanine L,D-carboxypeptidase (rxn09359_c0)
   H2O + UDP-N-acetylmuramoyl-L-alanyl-D-gamma-glutamyl-meso-2,6-diaminopimelate-D-alanine ⇌ D-Alanine + UDP-N-acetylmuramoyl-L-alanyl-D-gamma-glutamyl-meso-2-6-diaminopimelate  (cytosol)
   Genes: ASF00_RS15085

196. murein D,D-carboxypeptidase (murein5px4p) (periplasm) (rxn08890_c0), EC 3.4.16.4
   H2O + two disacharide linked murein units, pentapeptide crosslinked tetrapeptide (A2pm->D-ala) (middle of chain) ⇌ D-Alanine + two disacharide linked murein units, tetrapeptide corsslinked tetrapeptide (A2pm->D-ala) (middle of chain)  (cytosol)
   Genes: ASF00_RS06230 or ASF00_RS12190

197. D-alanine-poly(phosphoribitol) ligase (rxn10191_c0), EC 6.1.1.13
   45 ATP + 45 D-Alanine + Prenol-45n teichoic acid → Prenol-45n teichoic acid-alanine substituted + 45 PPi + 45 AMP + 90 H+  (cytosol)

198. stearoyl-lipoteichoic acid synthesis (n=24), unlinked, D-alanine substituted (rxn10318_c0)
   24 ATP + 24 D-Alanine + Stearoyllipoteichoic acid (n=24), linked, unsubstituted → 24 PPi + 24 AMP + 48 H+ + Stearoyllipoteichoic acid (n=24), linked, D-alanine substituted  (cytosol)

199. murein D,D-endopeptidase (murein4px4p) (periplasm) (rxn08895_c0)
   H2O + two disacharide linked murein units, tetrapeptide corsslinked tetrapeptide (A2pm->D-ala) (middle of chain) ⇌ two linked disacharide tetrapeptide murein units (uncrosslinked, middle of chain)  (cytosol)
   Genes: ASF00_RS06230 or ASF00_RS12190

200. 7-methyl-3-oxo-octanoyl-ACP:NADP+ oxidoreductase (rxn05389_c0), EC 1.1.1.0
   NADPH + H+ + 7-methyl-3-oxo-octanoyl-ACP ⇌ NADP + 7-methyl-3-hydroxy-octanoyl-ACP  (cytosol)
   Genes: ASF00_RS11635

201. 7-methyl-3-hydroxy-octanoyl-ACP hydro-lyase (rxn05390_c0), EC 4.2.1.0
   7-methyl-3-hydroxy-octanoyl-ACP ⇌ H2O + 7-methyl-trans-oct-2-enoyl-ACP  (cytosol)
   Genes: ASF00_RS14385

202. 7-methyl-trans-oct-2-enoyl-ACP:NAD+ oxidoreductase (A-specific) (rxn05440_c0), EC 1.3.1.0
   NADH + H+ + 7-methyl-trans-oct-2-enoyl-ACP → NAD + 7-methyl-octanoyl-ACP  (cytosol)
   Genes: ASF00_RS15995

203. aldehyde dehydrogenase (aminoacetaldehyde, NAD) (rxn05735_c0)
   H2O + NAD + Aminoacetaldehyde → NADH + Glycine + 2 H+  (cytosol)
   Genes: ASF00_RS12030

204. Acetyl-CoA:maltose O-acetyltransferase (rxn01133_c0), EC 2.3.1.79
   Acetyl-CoA + Maltose → CoA + Acetyl-maltose  (cytosol)
   Genes: ASF00_RS00915

205. aminopeptidase (rxn12643_c0), EC 3.4.13.18
   H2O + Ala-Leu → L-Alanine + L-Leucine  (cytosol)
   Genes: ASF00_RS12585 or ASF00_RS06555 or ASF00_RS03490 or ASF00_RS16915 or ASF00_RS09110 or ASF00_RS16915

206. FACOAL170(anteiso) (rxn05251_c0), EC 6.2.1.3
   ATP + CoA + fa12 → PPi + AMP + fa12coa  (cytosol)
   Genes: ASF00_RS01425 or ASF00_RS03550 or ASF00_RS08920 or ASF00_RS09675 or ASF00_RS10035 or ASF00_RS11225

207. anteisoheptadecanoyl-1-acylglycerol-3-phosphate O-acyltransferase (rxn10215_c0), EC 2.3.1.51
   fa12coa + 1-anteisoheptadecanoyl-sn-glycerol 3-phosphate → CoA + H+ + 1,2-dianteisoheptadecanoyl-sn-glycerol 3-phosphate  (cytosol)
   Genes: ASF00_RS01465 or ASF00_RS04895

208. anteisoheptadecanoyl-phosphatidate cytidylyltransferase (rxn10221_c0), EC 2.7.7.41
   CTP + 1,2-dianteisoheptadecanoyl-sn-glycerol 3-phosphate → PPi + H+ + CDP-1,2-dianteisoheptadecanoylglycerol  (cytosol)
   Genes: ASF00_RS14410

209. anteisoheptadecanoyl-CDPdiacylglycerol-serine O-phosphatidyltransferase (rxn10227_c0), EC 2.7.8.8
   L-Serine + CDP-1,2-dianteisoheptadecanoylglycerol → CMP + 2 H+ + Dianteisoheptadecanoylphosphatidylserine  (cytosol)
   Genes: ASF00_RS14445

210. anteisoheptadecanoyl-phosphatidylserine decarboxylase (rxn10233_c0), EC 4.1.1.65
   2 H+ + Dianteisoheptadecanoylphosphatidylserine → CO2 + Dianteisoheptadecanoylphosphatidylethanolamine  (cytosol)
   Genes: ASF00_RS14450 or ASF00_RS16375

211. fatty-acid-CoA thioesterase (tetradecenoate) (rxn08442_c0)
   H2O + Tetradecenoyl-CoA → CoA + 2 H+ + tetradecenoate  (cytosol)
   Genes: ASF00_RS09705

212. 14-methyl-3-oxo-pentadecanoyl-ACP:NADP+ oxidoreductase (rxn05430_c0), EC 1.1.1.0
   NADPH + H+ + 14-methyl-3-oxo-pentadecanoyl-ACP ⇌ NADP + 14-methyl-3-hydroxy-pentadecanoyl-ACP  (cytosol)
   Genes: ASF00_RS11635

213. polyphosphate kinase (rxn09176_c0), EC 2.7.4.1
   ATP + Phosphate ⇌ ADP + PPi  (cytosol)
   Genes: ASF00_RS06505

214. dTDP-6-deoxy-L-mannose:NADP+ 4-oxidoreductase (rxn03269_c0), EC 1.1.1.133
   NADP + GDP-L-rhamnose ⇌ NADPH + H+ + GDP-4-oxo-L-rhamnose  (cytosol)
   Genes: ASF00_RS16465

215. 6-methyl-3-oxo-octanoyl-ACP:NADP+ oxidoreductase (rxn05364_c0), EC 1.1.1.0
   NADPH + H+ + 6-methyl-3-oxo-octanoyl-ACP ⇌ NADP + 6-methyl-3-hydroxy-octanoyl-ACP  (cytosol)
   Genes: ASF00_RS11635

216. aldehyde dehydrogenase (glyoxylate, NAD) (rxn05734_c0)
   H2O + NAD + Glyoxalate ⇌ NADH + 2 H+ + Oxalate  (cytosol)
   Genes: ASF00_RS12030

217. 12-methyl-3-oxo-tetra-decanoyl-ACP:NADP+ oxidoreductase (rxn05376_c0), EC 1.1.1.0
   NADPH + H+ + 12-methyl-3-oxo-tetra-decanoyl-ACP ⇌ NADP + 12-methyl-3-hydroxy-tetra-decanoyl-ACP  (cytosol)
   Genes: ASF00_RS11635

218. Lysophospholipase L2 (2-acylglycerophosphoglycerol, n-C14:1) (rxn08847_c0), EC 3.1.1.5
   H2O + 2-Acyl-sn-glycero-3-phosphoglycerol tetradec-7-enoyl → H+ + Glycerophosphoglycerol + tetradecenoate  (cytosol)
   Genes: ASF00_RS00835

219. 14-methyl-3-oxo-hexa-decanoyl-ACP:NADP+ oxidoreductase (rxn05380_c0), EC 1.1.1.0
   NADPH + H+ + 14-methyl-3-oxo-hexa-decanoyl-ACP ⇌ NADP + 14-methyl-3-hydroxy-hexa-decanoyl-ACP  (cytosol)
   Genes: ASF00_RS11635

220. 14-methyl-3-hydroxy-hexa-decanoyl-ACP hydro-lyase (rxn05381_c0), EC 4.2.1.0
   14-methyl-3-hydroxy-hexa-decanoyl-ACP ⇌ H2O + 14-methyl-trans-hexa-dec-2-enoyl-ACP  (cytosol)
   Genes: ASF00_RS14385

221. 14-methyl-trans-hexa-dec-2-enoyl-ACP:NAD+ oxidoreductase (A-specific) (rxn05438_c0), EC 1.3.1.0
   NADH + H+ + 14-methyl-trans-hexa-dec-2-enoyl-ACP → NAD + 14-methyl-hexa-decanoyl-ACP  (cytosol)
   Genes: ASF00_RS15995

222. NADH:hydrogen-peroxide oxidoreductase (rxn00066_c0), EC 1.11.1.1
   NADH + H2O2 + H+ → 2 H2O + NAD  (cytosol)
   Genes: ASF00_RS12930

223. 1-Deoxy-D-xylulose kinase (rxn08380_c0), EC 2.7.1.-
   ATP + 1-Deoxy-D-xylulose → ADP + H+ + 1-deoxy-D-xylulose5-phosphate  (cytosol)
   Genes: ASF00_RS10910

224. 11-methyl-3-oxo-dodecanoyl-ACP:NADP+ oxidoreductase (rxn05397_c0), EC 1.1.1.0
   NADPH + H+ + 11-methyl-3-oxo-dodecanoyl-ACP ⇌ NADP + 11-methyl-3-hydroxy-dodecanoyl-ACP  (cytosol)
   Genes: ASF00_RS11635

225. 11-methyl-3-hydroxy-dodecanoyl-ACP hydro-lyase (rxn05398_c0), EC 4.2.1.0
   11-methyl-3-hydroxy-dodecanoyl-ACP ⇌ H2O + 11-methyl-trans-dodec-2-enoyl-ACP  (cytosol)
   Genes: ASF00_RS14385

226. 11-methyl-trans-dodec-2-enoyl-ACP:NAD+ oxidoreductase (A-specific) (rxn05442_c0), EC 1.3.1.0
   NADH + H+ + 11-methyl-trans-dodec-2-enoyl-ACP → NAD + 11-methyl-dodecanoyl-ACP  (cytosol)
   Genes: ASF00_RS15995

227. 15-methyl-3-oxo-hexa-decanoyl-ACP:NADP+ oxidoreductase (rxn05405_c0), EC 1.1.1.0
   NADPH + H+ + 15-methyl-3-oxo-hexa-decanoyl-ACP ⇌ NADP + 15-methyl-3-hydroxy-hexa-decanoyl-ACP  (cytosol)
   Genes: ASF00_RS11635

228. 15-methyl-3-hydroxy-hexa-decanoyl-ACP hydro-lyase (rxn05406_c0), EC 4.2.1.0
   15-methyl-3-hydroxy-hexa-decanoyl-ACP ⇌ H2O + 15-methyl-trans-hexa-dec-2-enoyl-ACP  (cytosol)
   Genes: ASF00_RS14385

229. 15-methyl-trans-hexa-dec-2-enoyl-ACP:NAD+ oxidoreductase (A-specific) (rxn05444_c0), EC 1.3.1.0
   NADH + H+ + 15-methyl-trans-hexa-dec-2-enoyl-ACP → NAD + 15-methyl-hexa-decanoyl-ACP  (cytosol)
   Genes: ASF00_RS15995

230. 1-octadec-7-enoyl-sn-glycerol 3-phosphate O-acyltransferase (n-C18:1) (rxn08089_c0), EC 2.3.1.51
   H+ + Octadecenoyl-ACP + 1-octadec-11-enoyl-sn-glycerol 3-phosphate → ACP + 1,2-dioctadec-11-enoyl-sn-glycerol 3-phosphate  (cytosol)
   Genes: ASF00_RS01465 or ASF00_RS04895

231. CDP-diacylglycerol synthetase (n-C18:1) (rxn08312_c0), EC 2.7.7.41
   CTP + 1,2-dioctadec-11-enoyl-sn-glycerol 3-phosphate → PPi + H+ + CDP-1,2-dioctadec-11-enoylglycerol  (cytosol)
   Genes: ASF00_RS14410

232. Phosphatidylserine syntase (n-C18:1) (rxn09211_c0), EC 2.7.8.8
   L-Serine + CDP-1,2-dioctadec-11-enoylglycerol → CMP + 2 H+ + phosphatidylserine dioctadec-11-enoyl  (cytosol)
   Genes: ASF00_RS14445

233. Phosphatidylserine decarboxylase (n-C18:1) (rxn09203_c0), EC 4.1.1.65
   2 H+ + phosphatidylserine dioctadec-11-enoyl → CO2 + phosphatidylethanolamine dioctadec-11-enoyl  (cytosol)
   Genes: ASF00_RS14450 or ASF00_RS16375

234. 3-hydroxyacyl-[acyl-carrier-protein] dehydratase (n-C18:0) (rxn07979_c0), EC 4.2.1.61
   R-3-Hydroxyoctadecanoyl-acyl-carrierprotein- ⇌ H2O + trans-octadec-2-enoyl-[acyl-carrier protein]  (cytosol)
   Genes: ASF00_RS14385

235. enoyl-[acyl-carrier-protein] reductase (NADH) (n-C18:0) (rxn08396_c0), EC 1.3.1.9
   NADH + H+ + trans-octadec-2-enoyl-[acyl-carrier protein] ⇌ NAD + Octadecanoyl-ACP  (cytosol)
   Genes: ASF00_RS15995

236. 1-octadecanoyl-sn-glycerol 3-phosphate O-acyltransferase (n-C18:0) (rxn08088_c0), EC 2.3.1.51
   2 H+ + Octadecanoyl-ACP + 1-octadecanoyl-sn-glycerol 3-phosphate → ACP + 1,2-dioctadecanoyl-sn-glycerol 3-phosphate  (cytosol)
   Genes: ASF00_RS01465 or ASF00_RS04895

237. CDP-diacylglycerol synthetase (n-C18:0) (rxn08311_c0), EC 2.7.7.41
   CTP + 1,2-dioctadecanoyl-sn-glycerol 3-phosphate → PPi + H+ + CDP-1,2-dioctadecanoylglycerol  (cytosol)
   Genes: ASF00_RS14410

238. Phosphatidylserine syntase (n-C18:0) (rxn09210_c0), EC 2.7.8.8
   L-Serine + CDP-1,2-dioctadecanoylglycerol → CMP + 2 H+ + phosphatidylserine dioctadecanoyl  (cytosol)
   Genes: ASF00_RS14445

239. Phosphatidylserine decarboxylase (n-C18:0) (rxn09202_c0), EC 4.1.1.65
   2 H+ + phosphatidylserine dioctadecanoyl → CO2 + phosphatidylethanolamine dioctadecanoyl  (cytosol)
   Genes: ASF00_RS14450 or ASF00_RS16375

240. Phosphatidate phosphatase (n-C18:0) (rxn09067_c0), EC 3.1.3.4
   H2O + 1,2-dioctadecanoyl-sn-glycerol 3-phosphate → Phosphate + H+ + 1,2-Diacyl-sn-glycerol dioctadecanoyl  (cytosol)

241. stearoyl-UDP-glucosyltransferase (monoglucosyl) (rxn10282_c0)
   1,2-Diacyl-sn-glycerol dioctadecanoyl + UDP-glucose → Monoglucosyl-1,2 distearoylglycerol + UDP  (cytosol)

242. stearoyl-UDP-glucosyltransferase (diglucosyl) (rxn10273_c0)
   UDP-glucose + Monoglucosyl-1,2 distearoylglycerol → UDP + Diglucosyl-1,2 distearoylglycerol  (cytosol)

243. stearoyl-lipoteichoic acid synthesis (n=24), linked, unsubstituted (rxn10291_c0), EC 2.7.8.12
   24 CDPglycerol + Diglucosyl-1,2 distearoylglycerol → 24 CMP + 24 H+ + Stearoyllipoteichoic acid (n=24), linked, unsubstituted  (cytosol)

244. stearoyl-lipoteichoic acid synthesis (n=24), linked, N-acetylglucosamine substituted (rxn10309_c0), EC 2.7.8.-
   24 UDP-N-acetylglucosamine + Stearoyllipoteichoic acid (n=24), linked, unsubstituted → 24 UDP + Stearoyllipoteichoic acid (n=24), linked, N-acetyl-D-glucosamine  (cytosol)

245. stearoyl-lipoteichoic acid synthesis (n=24), linked, glucose substituted (rxn10300_c0), EC 2.4.1.52
   24 UDP-glucose + Stearoyllipoteichoic acid (n=24), linked, unsubstituted → 24 UDP + Stearoyllipoteichoic acid (n=24), linked, glucose substituted  (cytosol)

246. 3-Oxooctodecanoyl-ACP:malonyl-[acyl-carrier-protein] C-acyltransferase (decarboxylating) (rxn05460_c0), EC 2.3.1.0
   hexadecanoyl-acp + Malonyl-acyl-carrierprotein- → CO2 + ACP + 3-Oxooctodecanoyl-ACP  (cytosol)
   Genes: ASF00_RS12465

247. 3-Hydroxyoctodecanoyl-ACP:NADP+ oxidoreductase (rxn05461_c0), EC 1.1.1.0
   NADPH + H+ + 3-Oxooctodecanoyl-ACP ⇌ NADP + 3-Hydroxyoctodecanoyl-ACP  (cytosol)
   Genes: ASF00_RS11635 or ASF00_RS12455

248. trans-Octodec-2-enoyl-ACP hydro-lyase (rxn05462_c0), EC 4.2.1.0
   3-Hydroxyoctodecanoyl-ACP ⇌ H2O + trans-Octodec-2-enoyl-ACP  (cytosol)
   Genes: ASF00_RS14385

249. trans-Octodec-2-enoyl-ACP:NAD+ oxidoreductase (A-specific) (rxn05464_c0), EC 1.3.1.0
   NADH + H+ + trans-Octodec-2-enoyl-ACP → NAD + Octodecanoyl-ACP  (cytosol)
   Genes: ASF00_RS15995

250. stearyl-ACP:[acyl-carrier-protein] transferase (rxn05459_c0), EC 2.3.1.3
   CoA + H+ + Octodecanoyl-ACP → strcoa + ACP  (cytosol)

251. stearoyl-1-acylglycerol-3-phosphate O-acyltransferase (rxn10213_c0), EC 2.3.1.51
   H+ + strcoa + 1-octadecanoyl-sn-glycerol 3-phosphate → CoA + 1,2-dioctadecanoyl-sn-glycerol 3-phosphate  (cytosol)
   Genes: ASF00_RS01465 or ASF00_RS04895

252. 9-methyl-3-oxo-decanoyl-ACP:NADP+ oxidoreductase (rxn05393_c0), EC 1.1.1.0
   NADPH + H+ + 9-methyl-3-oxo-decanoyl-ACP ⇌ NADP + 9-methyl-3-hydroxy-decanoyl-ACP  (cytosol)
   Genes: ASF00_RS11635

253. DNA synthesis (rxn05294_c0)
   0.516638 dATP + 0.516638 dGTP + 0.516638 dCTP + 0.516638 TTP → DNA + 2.06655 PPi  (cytosol)
   Genes: ASF00_RS03405 and ASF00_RS14790 and ASF00_RS13125 and ASF00_RS11080 and ASF00_RS14495 and ASF00_RS13940 and ASF00_RS17475 and ASF00_RS05035 and ASF00_RS06235 and ASF00_RS09905 and ASF00_RS04855 and ASF00_RS06550 and ASF00_RS02545 and ASF00_RS14795 and ASF00_RS05120 and ASF00_RS02385 and ASF00_RS17495

254. Lysophospholipase L2 (2-acylglycerophosphoethanolamine, n-C14:1) (rxn08840_c0), EC 3.1.1.5
   H2O + 2-Acyl-sn-glycero-3-phosphoethanolamine tetradec-7-enoyl → H+ + Glycerophosphoethanolamine + tetradecenoate  (cytosol)
   Genes: ASF00_RS00835

255. FACOAL140(ISO) (rxn05247_c0), EC 6.2.1.3
   ATP + CoA + fa1 → PPi + AMP + fa1coa  (cytosol)
   Genes: ASF00_RS01425 or ASF00_RS03550 or ASF00_RS08920 or ASF00_RS09675 or ASF00_RS10035 or ASF00_RS11225

256. isotetradecanoyl-1-acylglycerol-3-phosphate O-acyltransferase (rxn10216_c0), EC 2.3.1.51
   fa1coa + 1-isotetradecanoyl-sn-glycerol 3-phosphate → CoA + H+ + 1,2-diisotetradecanoyl-sn-glycerol 3-phosphate  (cytosol)
   Genes: ASF00_RS01465 or ASF00_RS04895

257. isotetradecanoyl-phosphatidate cytidylyltransferase (rxn10222_c0), EC 2.7.7.41
   CTP + 1,2-diisotetradecanoyl-sn-glycerol 3-phosphate → PPi + H+ + CDP-1,2-diisotetradecanoylglycerol  (cytosol)
   Genes: ASF00_RS14410

258. isotetradecanoyl-CDPdiacylglycerol-serine O-phosphatidyltransferase (rxn10228_c0), EC 2.7.8.8
   L-Serine + CDP-1,2-diisotetradecanoylglycerol → CMP + 2 H+ + Diisotetradecanoylphosphatidylserine  (cytosol)
   Genes: ASF00_RS14445

259. isotetradecanoyl-phosphatidylserine decarboxylase (rxn10234_c0), EC 4.1.1.65
   2 H+ + Diisotetradecanoylphosphatidylserine → CO2 + Diisotetradecanoylphosphatidylethanolamine  (cytosol)
   Genes: ASF00_RS14450 or ASF00_RS16375

260. 9-methyl-trans-dec-2-enoyl-ACP:NAD+ oxidoreductase (A-specific) (rxn05441_c0), EC 1.3.1.0
   NADH + H+ + 9-methyl-trans-dec-2-enoyl-ACP → NAD + 9-methyl-decanoyl-ACP  (cytosol)
   Genes: ASF00_RS15995

261. 4-methyl-trans-pent-2-enoyl-ACP:NAD+ oxidoreductase (A-specific) (rxn05445_c0), EC 1.3.1.0
   NADH + H+ + 4-methyl-trans-pent-2-enoyl-ACP → NAD + 4-methyl-pentanoyl-ACP  (cytosol)
   Genes: ASF00_RS15995

262. 12-methyl-trans-tridec-2-enoyl-ACP:NAD+ oxidoreductase (A-specific) (rxn05449_c0), EC 1.3.1.0
   NADH + H+ + 12-methyl-trans-tridec-2-enoyl-ACP → NAD + 12-methyl-tridecanoyl-ACP  (cytosol)
   Genes: ASF00_RS15995

263. FACOAL170(ISO) (rxn05252_c0), EC 6.2.1.3
   ATP + CoA + fa11 → PPi + AMP + fa11coa  (cytosol)
   Genes: ASF00_RS01425 or ASF00_RS03550 or ASF00_RS08920 or ASF00_RS09675 or ASF00_RS10035 or ASF00_RS11225

264. isoheptadecanoyl-1-acylglycerol-3-phosphate O-acyltransferase (rxn10214_c0), EC 2.3.1.51
   fa11coa + 1-isoheptadecanoyl-sn-glycerol 3-phosphate → CoA + H+ + 1,2-diisoheptadecanoyl-sn-glycerol 3-phosphate  (cytosol)
   Genes: ASF00_RS01465 or ASF00_RS04895

265. isoheptadecanoyl-phosphatidate cytidylyltransferase (rxn10220_c0), EC 2.7.7.41
   CTP + 1,2-diisoheptadecanoyl-sn-glycerol 3-phosphate → PPi + H+ + CDP-1,2-diisoheptadecanoylglycerol  (cytosol)
   Genes: ASF00_RS14410

266. isoheptadecanoyl-CDPdiacylglycerol-serine O-phosphatidyltransferase (rxn10226_c0), EC 2.7.8.8
   L-Serine + CDP-1,2-diisoheptadecanoylglycerol → CMP + 2 H+ + Diisoheptadecanoylphosphatidylserine  (cytosol)
   Genes: ASF00_RS14445

267. isoheptadecanoyl-phosphatidylserine decarboxylase (rxn10232_c0), EC 4.1.1.65
   2 H+ + Diisoheptadecanoylphosphatidylserine → CO2 + Diisoheptadecanoylphosphatidylethanolamine  (cytosol)
   Genes: ASF00_RS14450 or ASF00_RS16375

268. Lysophospholipase L1 (2-acylglycerophosphoethanolamine, n-C18:0) (periplasm) (rxn08808_c0), EC 3.1.1.5
   H2O + H+ + L-2-Lysophosphatidylethanolamine → Glycerophosphoethanolamine + ocdca  (cytosol)
   Genes: ASF00_RS00835

269. FACOAL150(ISO) (rxn05249_c0), EC 6.2.1.3
   ATP + CoA + fa3 → PPi + AMP + fa3coa  (cytosol)
   Genes: ASF00_RS01425 or ASF00_RS03550 or ASF00_RS08920 or ASF00_RS09675 or ASF00_RS10035 or ASF00_RS11225

270. isopentadecanoyl-1-acylglycerol-3-phosphate O-acyltransferase (rxn10217_c0), EC 2.3.1.51
   fa3coa + 1-isopentadecanoyl-sn-glycerol 3-phosphate → CoA + H+ + 1,2-diisopentadecanoyl-sn-glycerol 3-phosphate  (cytosol)
   Genes: ASF00_RS01465 or ASF00_RS04895

271. isopentadecanoyl-phosphatidate cytidylyltransferase (rxn10223_c0), EC 2.7.7.41
   CTP + 1,2-diisopentadecanoyl-sn-glycerol 3-phosphate → PPi + H+ + CDP-1,2-diisopentadecanoylglycerol  (cytosol)
   Genes: ASF00_RS14410

272. isopentadecanoyl-CDPdiacylglycerol-serine O-phosphatidyltransferase (rxn10229_c0), EC 2.7.8.8
   L-Serine + CDP-1,2-diisopentadecanoylglycerol → CMP + 2 H+ + Diisopentadecanoylphosphatidylserine  (cytosol)
   Genes: ASF00_RS14445

273. isopentadecanoyl-phosphatidylserine decarboxylase (rxn10235_c0), EC 4.1.1.65
   2 H+ + Diisopentadecanoylphosphatidylserine → CO2 + Diisopentadecanoylphosphatidylethanolamine  (cytosol)
   Genes: ASF00_RS14450 or ASF00_RS16375

274. 3-Hydroxy-2-methylpropanoate:NAD+ oxidoreductase (rxn01480_c0), EC 1.1.1.31
   NAD + 3-Hydroxyisobutyrate ⇌ NADH + H+ + 3-Oxo-2-methylpropanoate  (cytosol)
   Genes: ASF00_RS15560

275. 2-Methyl-3-oxopropanoate:NAD+ oxidoreductase (CoA-propanoylating) (rxn00671_c0), EC 1.2.1.27
   NAD + CoA + 3-Oxo-2-methylpropanoate ⇌ NADH + CO2 + Propionyl-CoA  (cytosol)
   Genes: ASF00_RS15590

276. Dihydrolipoamide:NAD+ oxidoreductase (rxn01241_c0), EC 1.8.1.4
   NAD + Dihydrolipoamide ⇌ NADH + H+ + Lipoamide  (cytosol)
   Genes: ASF00_RS08655 or ASF00_RS01835 or ASF00_RS13515

277. Lysophospholipase L2 (2-acylglycerophosphotidate, n-C14:1) (rxn08819_c0), EC 3.1.1.5
   H2O + 2-tetradec-7-enoyl-sn-glycerol 3-phosphate → 2 H+ + Glycerol-3-phosphate + tetradecenoate  (cytosol)
   Genes: ASF00_RS00835

278. murein D,D-endopeptidase (murein4px4px4p) (periplasm) (rxn08898_c0)
   H2O + three disacharide linked murein units (tetrapeptide crosslinked tetrapeptide (A2pm->D-ala) & tetrapeptide corsslinked tetrapeptide (A2pm->D-ala)) (middle of chain) ⇌ three disacharide linked murein units (tetrapeptide crosslinked tetrapeptide (A2pm->D-ala), one uncrosslinked tetrapaptide) (middle of chain)  (cytosol)
   Genes: ASF00_RS06230 or ASF00_RS12190

279. 6-methyl-3-oxo-heptanoyl-ACP:NADP+ oxidoreductase (rxn05414_c0), EC 1.1.1.0
   NADPH + H+ + 6-methyl-3-oxo-heptanoyl-ACP ⇌ NADP + 6-methyl-3-hydroxy-heptanoyl-ACP  (cytosol)
   Genes: ASF00_RS11635

280. 8-methyl-trans-non-2-enoyl-ACP:NAD+ oxidoreductase (A-specific) (rxn05447_c0), EC 1.3.1.0
   NADH + H+ + 8-methyl-trans-non-2-enoyl-ACP → NAD + 8-methyl-nonanoyl-ACP  (cytosol)
   Genes: ASF00_RS15995

281. Undecaprenyl-diphospho-N-acetylmuramoyl-(N-acetylglucosamine)- (rxn03409_c0), EC 6.3.1.2
   ATP + NH3 + Undecaprenyl-diphospho-N-acetylmuramoyl--N-acetylglucosamine-L-ala-D-glu-meso-2-6-diaminopimeloyl-D-ala-D-ala → ADP + Phosphate + H+ + Undecaprenyl-diphospho-N-acetylmuramoyl-(N-acetylglucosamine)-L-alanyl-D-glutaminyl-meso-2,6-diaminopimeloyl-D-alanyl-D-alanine  (cytosol)
   Genes: ASF00_RS06335

282. mRNA synthesis (rxn05295_c0)
   0.524959 ATP + 0.647183 GTP + 0.398729 CTP + 0.430787 UTP → mRNA + 2.00166 PPi  (cytosol)
   Genes: ASF00_RS02015 and ASF00_RS15165 and ASF00_RS13190 and (ASF00_RS12175 or ASF00_RS12180) and ASF00_RS11310 and ASF00_RS11085

283. 3-hydroxyacyl-[acyl-carrier-protein] dehydratase (n-C14:1) (rxn07977_c0), EC 4.2.1.61
   (R)-3-hydroxy-cis-myristol-7-eoyl-[acyl-carrier protein] ⇌ H2O + trans-3-cis-7-myristoleoyl-[acyl-carrier protein]  (cytosol)
   Genes: ASF00_RS14385

284. 8-methyl-3-oxo-decanoyl-ACP:NADP+ oxidoreductase (rxn05368_c0), EC 1.1.1.0
   NADPH + H+ + 8-methyl-3-oxo-decanoyl-ACP ⇌ NADP + 8-methyl-3-hydroxy-decanoyl-ACP  (cytosol)
   Genes: ASF00_RS11635

285. 4-methyl-3-oxo-hexanoyl-ACP:NADP+ oxidoreductase (rxn05360_c0), EC 1.1.1.0
   NADPH + H+ + 4-methyl-3-oxo-hexanoyl-ACP ⇌ NADP + 4-methyl-3-hydroxy-hexanoyl-ACP  (cytosol)
   Genes: ASF00_RS11635

286. 4-methyl-3-hydroxy-hexanoyl-ACP hydro-lyase (rxn05361_c0), EC 4.2.1.0
   4-methyl-3-hydroxy-hexanoyl-ACP ⇌ H2O + 4-methyl-trans-hex-2-enoyl-ACP  (cytosol)
   Genes: ASF00_RS14385

287. 4-methyl-trans-hex-2-enoyl-ACP:NAD+ oxidoreductase (A-specific) (rxn05433_c0), EC 1.3.1.0
   NADH + H+ + 4-methyl-trans-hex-2-enoyl-ACP → NAD + 4-methyl-hexanoyl-ACP  (cytosol)
   Genes: ASF00_RS15995

288. 4-amino-2-methyl-5-phosphomethylpyrimidine synthetase (rxn08131_c0)
   H2O + NAD + AIR ⇌ NADH + 2 Formate + 4 H+ + 4-Amino-5-phosphomethyl-2-methylpyrimidine  (cytosol)
   Genes: ASF00_RS17165

289. 10-methyl-3-oxo-dodecanoyl-ACP:NADP+ oxidoreductase (rxn05372_c0), EC 1.1.1.0
   NADPH + H+ + 10-methyl-3-oxo-dodecanoyl-ACP ⇌ NADP + 10-methyl-3-hydroxy-dodecanoyl-ACP  (cytosol)
   Genes: ASF00_RS11635

290. 10-methyl-3-hydroxy-dodecanoyl-ACP hydro-lyase (rxn05373_c0), EC 4.2.1.0
   10-methyl-3-hydroxy-dodecanoyl-ACP ⇌ H2O + 10-methyl-trans-dodec-2-enoyl-ACP  (cytosol)
   Genes: ASF00_RS14385

291. 10-methyl-trans-dodec-2-enoyl-ACP:NAD+ oxidoreductase (A-specific) (rxn05436_c0), EC 1.3.1.0
   NADH + H+ + 10-methyl-trans-dodec-2-enoyl-ACP → NAD + 10-methyl-dodecanoyl-ACP  (cytosol)
   Genes: ASF00_RS15995

292. 12-methyl-3-oxo-tridecanoyl-ACP:NADP+ oxidoreductase (rxn05426_c0), EC 1.1.1.0
   NADPH + H+ + 12-methyl-3-oxo-tridecanoyl-ACP ⇌ NADP + 12-methyl-3-hydroxy-tridecanoyl-ACP  (cytosol)
   Genes: ASF00_RS11635

293. polyphosphate kinase (rxn00104_c0), EC 2.7.4.1
   ATP + PPi + H+ ⇌ ADP + Triphosphate  (cytosol)
   Genes: ASF00_RS06505

294. adenylate kinase (Inorganic triphosphate) (rxn10052_c0)
   AMP + Triphosphate ⇌ ADP + PPi  (cytosol)
   Genes: ASF00_RS00130

295. [c0] (rxn42230_c0), EC 2.5.1.17
   2 ATP + Reduced-Flavoproteins + 2 Cbi(II) ⇌ 3 H+ + 2 Triphosphate + 2 Adenosyl cobinamide + Oxidized-Flavoproteins  (cytosol)
   Genes: ASF00_RS06855 or ASF00_RS17345

296. Nucleoside triphosphate pyrophosphorylase (dttp) (rxn09014_c0), EC 3.6.1.-
   H2O + TTP → PPi + 2 H+ + dTMP  (cytosol)
   Genes: ASF00_RS06405

297. 4-(phosphonooxy)threonine:NAD oxidoreductase (rxn11663_c0), EC 1.1.1.262
   NAD + 4-(Phosphonooxy)-threonine → NADH + CO2 + 3-Amino-2-oxopropyl phosphate  (cytosol)
   Genes: ASF00_RS06570

298. Ferredoxin:NADP+ oxidoreductase (rxn14159_c0), EC 1.18.1.2
   NADPH + 2 Oxidizedferredoxin → NADP + H+ + 2 Reducedferredoxin  (cytosol)
   Genes: ASF00_RS01955

299. trans,trans,cis-geranylgeranyl-diphosphate:isopentenyl-diphosphategeranylgeranylcistransferase (rxn14061_c0), EC 2.5.1.-, 2.5.1.31
   Isopentenyldiphosphate + trans,trans,cis-Geranylgeranyl diphosphate → PPi + H+ + ditrans,dicis-Pentaprenyl diphosphate  (cytosol)
   Genes: ASF00_RS14415

300. ditrans,dicis-pentaprenyl-diphosphate:isopentenyl-diphosphatepentaprenylcistransferase (rxn14333_c0), EC 2.5.1.-, 2.5.1.31
   Isopentenyldiphosphate + ditrans,dicis-Pentaprenyl diphosphate → PPi + H+ + ditrans,tricis-Hexaprenyl diphosphate  (cytosol)
   Genes: ASF00_RS14415

301. ditrans,tricis-hexaprenyl-diphosphate:isopentenyl-diphosphatehexaprenylcistransferase (rxn14334_c0), EC 2.5.1.-, 2.5.1.31
   Isopentenyldiphosphate + ditrans,tricis-Hexaprenyl diphosphate → PPi + H+ + ditrans,tetracis-Heptaprenyl diphosphate  (cytosol)
   Genes: ASF00_RS14415

302. ditrans,tetracis-heptaprenyl-diphosphate:isopentenyl-diphosphateheptaprenylcistransferase (rxn14040_c0), EC 2.5.1.-, 2.5.1.31
   Isopentenyldiphosphate + ditrans,tetracis-Heptaprenyl diphosphate → PPi + H+ + ditrans,pentacis-Octaprenyl diphosphate  (cytosol)
   Genes: ASF00_RS14415

303. ditrans,pentacis-octaprenyl-diphosphate:isopentenyl-diphosphateoctaprenylcistransferase (rxn14011_c0), EC 2.5.1.-, 2.5.1.31
   Isopentenyldiphosphate + ditrans,pentacis-Octaprenyl diphosphate → PPi + H+ + ditrans,hexacis-Nonaprenyl diphosphate  (cytosol)
   Genes: ASF00_RS14415

304. ditrans,hexacis-nonaprenyl-diphosphate:isopentenyl-diphosphatenonaprenylcistransferase (rxn13957_c0), EC 2.5.1.-, 2.5.1.31
   Isopentenyldiphosphate + ditrans,hexacis-Nonaprenyl diphosphate → PPi + H+ + all trans Decaprenyl diphosphate  (cytosol)
   Genes: ASF00_RS14415

305. di-trans,poly-cis-decaprenyl-diphosphate:isopentenyl-diphosphate undecaprenylcistransferase (rxn05030_c0), EC 2.5.1.-, 2.5.1.31
   Isopentenyldiphosphate + all trans Decaprenyl diphosphate → PPi + H+ + Bactoprenyl diphosphate  (cytosol)
   Genes: ASF00_RS14415

306. Flavodoxin--NADP(+) reductase (rxn19704_c0), EC 1.18.1.2, 1.19.1.1
   NADP + H+ + Reduced-flavodoxins ⇌ NADPH + Oxidized-flavodoxins  (cytosol)
   Genes: ASF00_RS01955 and ASF00_RS05690

307. rxn04132 (rxn04132_c0)
   H2O + 5-Hydroxyisourate → CO2 + H+ + (R)-Allantoin  (cytosol)

308. ATP aminohydrolase (rxn00064_c0), EC 3.5.4.18
   H2O + ATP + H+ → NH3 + ITP  (cytosol)

309. rxn04133 (rxn04133_c0)
   H2O + 5-Hydroxyisourate → CO2 + H+ + Allantoin  (cytosol)

310. RXN-13329 (rxn23589_c0)
   NH3 + Glyoxalate → H2O + Iminoglycine  (cytosol)

311. enterobactin Fe(III) binding (spontaneous) (rxn08502_e0)
   Enterobactin + fe3 ⇌ Fe-enterochlin  (extracellular)

312. O-Succinylbenzoyl-CoA 1,4-dihydroxy-2-naphthoate-lyase (rxn02898_c0), EC 4.1.3.36
   Succinylbenzoyl-CoA → CoA + 1-4-Dihydroxy-2-naphthoate  (cytosol)

313. TECA4S (rxn10197_c0)
   30 UDP-N-acetyl-D-galactosamine + H2O + 30 UDP-glucose → 30 UDP + 30 H+ + 30 UMP + tcam  (cytosol)

314. S-Adenosyl-L-methionine hydrolase (rxn00125_c0), EC 3.3.1.2
   H+ + 5-Methylthioadenosine + L-Homoserine → H2O + S-Adenosyl-L-methionine  (cytosol)

315. trans-hexaprenyltranstransferase (rxn03891_c0), EC 2.5.1.-, 2.5.1.30
   all-trans-Hexaprenyl diphosphate + Isopentenyldiphosphate → PPi + H+ + all-trans-Heptaprenyl diphosphate  (cytosol)

316. rxn12008 (rxn12008_c0), EC 2.5.1.-
   all-trans-Heptaprenyl diphosphate + Isopentenyldiphosphate → PPi + H+ + Farnesylfarnesylgeraniol  (cytosol)

317. (1R,2S)-1-hydroxybutane-1,2,4-tricarboxylate:NAD+ oxidoreductase (decarboxylating) (rxn03324_c0), EC 1.1.1.155, 1.1.1.87
   Homoisocitrate + NAD → Oxaloglutarate + NADH + H+  (cytosol)

318. (1R,2S)-1-hydroxybutane-1,2,4-tricarboxylate:NAD+ oxidoreductase (decarboxylating) (rxn01420_c0), EC 1.1.1.87
   H+ + Oxaloglutarate → CO2 + 2-Oxoadipate  (cytosol)

319. CDP-glycerol:poly(glycerophosphate) glycerophosphotransferase (rxn10192_c0), EC 2.7.8.12
   45 CDPglycerol + N-Acetyl-beta-D-mannosaminyl-1,4-N-acetyl-D- glucosaminyldiphosphoundecaprenol → 45 CMP + 45 H+ + Prenol-45n teichoic acid  (cytosol)

320. Poly(glycerol-phosphate) alpha-glucosyltransferase (rxn10193_c0), EC 2.4.1.52
   Prenol-45n teichoic acid + 45 UDP-glucose → 45 UDP + Prenol-45n teichoic acid-glucose substituted  (cytosol)

321. L-Serine hydro-lyase (adding homocysteine) (rxn00953_c0), EC 4.2.1.22
   L-Serine + Homocysteine ⇌ H2O + Cystathionine  (cytosol)
   Genes: ASF00_RS13600

322. Cystathionine L-homocysteine-lyase (deaminating) (rxn00950_c0), EC 4.4.1.8
   H2O + Cystathionine → NH3 + Pyruvate + Homocysteine  (cytosol)
   Genes: ASF00_RS15330

323. biotin-carboxyl-carrier-protein:carbon-dioxide ligase (ADP-forming) (rxn06672_c0), EC 6.3.4.14
   ATP + H2CO3 + Holo-[carboxylase] → ADP + Phosphate + H+ + Carboxybiotin-carboxyl-carrier protein  (cytosol)
   Genes: ASF00_RS06355 and ASF00_RS06350

324. Acetyl-CoA:carbon-dioxide ligase (ADP-forming) (rxn06673_c0), EC 6.4.1.2
   Acetyl-CoA + Carboxybiotin-carboxyl-carrier protein → Malonyl-CoA + Holo-[carboxylase]  (cytosol)
   Genes: ASF00_RS00080 and ASF00_RS12260